Lactobacillus brevis strain D7 (Tjmoutinho/Lactobacillus): genome-scale metabolic model of Levilactobacillus brevis
File 1580.148.xml in the GitHub repository Tjmoutinho/Lactobacillus.

The model has 1112 reactions, 1175 metabolites and 574 genes. Metabolites by compartment: cytosol 1073, extracellular 102.
The model file names no subsystems; reactions are grouped by the subsystem or pathway that their identifiers have in BiGG, VMH, KEGG or MetaCyc, so a group may be only a fragment of its pathway.

Subsystems (reactions, genes):
- Reactions with no subsystem: 302, 228
- Transport: 107, 94
- Exchange and demand reactions: 103, 0
- Purine metabolism: 56, 36
- Pyrimidine metabolism: 49, 35
- Porphyrin and chlorophyll metabolism: 32, 13
- Glycolysis / Gluconeogenesis: 22, 32
- Fatty acid biosynthesis: 18, 4
- Pentose and glucuronate interconversions: 16, 23
- Pentose phosphate pathway: 16, 25
- Arginine and proline metabolism: 14, 13
- Amino sugar and nucleotide sugar metabolism: 14, 14
- Fatty acid elongation: 13, 4
- Galactose metabolism: 13, 9
- Nicotinate and nicotinamide metabolism: 13, 10
- Alanine, aspartate and glutamate metabolism: 11, 13
- Pantothenate and CoA biosynthesis: 10, 5
- Starch and sucrose metabolism: 9, 13
- Terpenoid backbone biosynthesis: 9, 9
- Glycerophospholipid metabolism: 9, 11
- Pyruvate metabolism: 9, 11
- Glycine, serine and threonine metabolism: 9, 12
- Ubiquinone and other terpenoid-quinone biosynthesis: 9, 4
- Primary bile acid biosynthesis: 8, 8
- Riboflavin metabolism: 8, 6
- One carbon pool by folate: 8, 5
- Peptidoglycan biosynthesis: 7, 4
- Streptomycin biosynthesis: 7, 14
- Thiamine metabolism: 7, 8
- Propanoate metabolism: 7, 11
- Glyoxylate and dicarboxylate metabolism: 7, 6
- Cysteine and methionine metabolism: 6, 6
- Benzoate degradation: 6, 7
- Anthocyanin biosynthesis: 6, 1
- Glutathione metabolism: 5, 6
- Vitamin B6 metabolism: 5, 2
- Glycerolipid metabolism: 5, 11
- Fructose and mannose metabolism: 5, 5
- Valine, leucine and isoleucine degradation: 5, 4
- Sphingolipid metabolism: 4, 4
- Phenylpropanoid biosynthesis: 4, 1
- Phenylalanine metabolism: 4, 6
- Atrazine degradation: 4, 3
- Retinol metabolism: 4, 7
- Histidine metabolism: 4, 4
- Phenylalanine, tyrosine and tryptophan biosynthesis: 3, 2
- alpha-Linolenic acid metabolism: 3, 3
- Citrate cycle (TCA cycle): 3, 2
- beta-Alanine metabolism: 3, 4
- Taurine and hypotaurine metabolism: 3, 4
- Inositol phosphate metabolism: 3, 2
- Fatty Acid Degradation: 3, 10
- Butanoate metabolism: 3, 3
- Tyrosine metabolism: 3, 8
- Lysine degradation: 3, 2
- Lysine biosynthesis: 3, 0
- Drug metabolism - cytochrome P450: 3, 6
- Xylene degradation: 3, 2
- D-Glutamine and D-glutamate metabolism: 3, 2
- Methane metabolism: 2, 4
- Ascorbate and aldarate metabolism: 2, 4
- Steroid biosynthesis: 2, 1
- Arachidonic acid metabolism: 2, 1
- Ether lipid metabolism: 2, 1
- Chloroalkane and chloroalkene degradation: 2, 6
- sophoraflavanone G biosynthesis: 2, 2
- Naphthalene degradation: 2, 6
- adenosylcobalamin biosynthesis II (aerobic): 2, 1
- Carbon fixation in photosynthetic organisms: 2, 3
- D-Alanine metabolism: 2, 3
- Carotenoid biosynthesis: 2, 2
- Glycosphingolipid biosynthesis - ganglio series: 2, 2
- Folate biosynthesis: 2, 1
- superpathway of chorismate metabolism: 2, 0
- Biosynthesis of siderophore group nonribosomal peptides: 1, 1
- S-adenosyl-L-methionine cycle I: 1, 1
- superpathway of (Kdo)2-lipid A biosynthesis: 1, 2
- Ethylbenzene degradation: 1, 1
- (aminomethyl)phosphonate degradation: 1, 1
- Phosphonate and phosphinate metabolism: 1, 1
- 2-deoxy-D-glucose 6-phosphate degradation: 1, 2
- pyruvate fermentation to opines: 1, 1
- L-proline biosynthesis II (from arginine): 1, 3
- poly(ribitol phosphate) wall teichoic acid biosynthesis I (B. subtilis): 1, 1
- fructan biosynthesis: 1, 1
- glycerol degradation I: 1, 2
- citrate lyase activation: 1, 1
- Clavulanic acid biosynthesis: 1, 2
- acetyl-CoA fermentation to butanoate II: 1, 3
- Synthesis and degradation of ketone bodies: 1, 1
- 1,3-propanediol biosynthesis (engineered): 1, 2
- Lipoic acid metabolism: 1, 3
- succinoglycan biosynthesis: 1, 2
- Aminobenzoate degradation: 1, 1
- DDT degradation: 1, 1
- Selenocompound metabolism: 1, 2
- Flavone and flavonol biosynthesis: 1, 2
- rubber biosynthesis: 1, 1
- Nitrogen metabolism: 1, 1
- heterolactic fermentation: 1, 2
- ATP biosynthesis: 1, 5
- Dioxin degradation: 1, 1
- Lipopolysaccharide biosynthesis: 1, 1
- superpathway of methylglyoxal degradation: 1, 2
- aerobic respiration I (cytochrome c): 1, 1
- dibenzothiophene desulfurization: 1, 1
- lactose degradation II: 1, 1
- Tryptophan metabolism: 1, 1
- Geraniol degradation: 1, 3
- Polycyclic aromatic hydrocarbon degradation: 1, 1
- Toluene degradation: 1, 3
- Limonene and pinene degradation: 1, 1
- Cyanoamino acid metabolism: 1, 1
- ophiobolin F biosynthesis: 1, 1
- Metabolism of xenobiotics by cytochrome P450: 1, 6
- superpathway of cytosolic glycolysis (plants), pyruvate dehydrogenase and TCA cycle: 1, 1
- Drug metabolism - other enzymes: 1, 1
- C5-Branched dibasic acid metabolism: 1, 1
- sedoheptulose bisphosphate bypass: 1, 2
- pentose phosphate pathway (oxidative branch) I: 1, 1
- superpathway of pentose and pentitol degradation: 1, 2
- Sulfur metabolism: 1, 0
- L-leucine degradation I: 1, 0
- L-isoleucine degradation I: 1, 0
- enterobacterial common antigen biosynthesis: 1, 0

Biomass reaction GramPositiveBiomass auto biomass: 41.2914 ATP + 0.00793966 NAD + 0.00793966 NADP + 0.00793966 CoA + 0.00793966 FAD + 0.00793966 Pyridoxal phosphate + 0.00793966 S-Adenosyl-L-methionine + 0.261005 L-Glutamate + 0.00793966 Heme + 0.00793966 Mn2+ + 0.409331 Glycine + 0.00793966 Zn2+ + 0.267561 L-Alanine + 0.0424026 GTP + 0.323695 L-Lysine + 0.148326 L-Aspartate + 0.00793966 GSH + 0.00793966 Sulfate + 0.193398 L-Arginine + 0.0261242 CTP + 0.261005 L-Glutamine + 0.216753 L-Serine + 0.00793966 TPP + 0.00793966 Cu2+ + 0.113498 L-Methionine + 0.0282247 UTP + 0.00793966 Ca2+ + 0.0544956 L-Tryptophan + 0.176189 L-Phenylalanine + 41.257 H+ + 0.11104 L-Tyrosine + 0.056954 L-Cysteine + 0.00793966 Tetrahydrofolate + 0.00793966 Cl- + 0.34746 L-Leucine + 0.0146574 dATP + 0.00793966 Putrescine + 0.0819482 L-Histidine + 0.161028 L-Proline + 0.148326 L-Asparagine + 0.00793966 Co2+ + 0.307716 L-Valine + 0.186842 L-Threonine + 0.00793966 Calomide + 0.00793966 10-Formyltetrahydrofolate + 0.00793966 K+ + 0.00793966 Riboflavin + 0.0122172 dGTP + 0.00793966 Mg + 0.00793966 Spermidine + 0.270429 L-Isoleucine + 0.00793966 5-Methyltetrahydrofolate + 0.0122172 dCTP + 0.0146574 TTP + 0.00793966 Siroheme + 0.00180606 Bactoprenyl diphosphate + 0.00793966 Fe2+ + 0.00793966 fe3 + 0.00180606 tcam + 0.00793966 ACP + 0.00793966 2-Demethylmenaquinone 8 + 0.00793966 Menaquinone 8 + 0.00858713 phosphatidylethanolamine dioctadecanoyl + 0.00858713 Phosphatidylglycerol dioctadecanoyl + 0.00793966 Ubiquinone-8 + 0.00180606 Peptidoglycan polymer (n subunits) + 0.00180606 glycerol teichoic acid (n=45), linked, unsubstituted + 0.00180606 glycerol teichoic acid (n=45), linked, D-ala substituted + 0.00180606 glycerol teichoic acid (n=45), linked, glucose substituted + 0.00858713 Diisoheptadecanoylphosphatidylethanolamine + 0.00858713 Dianteisoheptadecanoylphosphatidylethanolamine + 0.00858713 Diisoheptadecanoylphosphatidylglycerol + 0.00858713 Dianteisoheptadecanoylphosphatidylglycerol + 0.00180606 Stearoyllipoteichoic acid (n=24), linked, unsubstituted + 0.00180606 Isoheptadecanoyllipoteichoic acid (n=24), linked, unsubstituted + 0.00180606 Anteisoheptadecanoyllipoteichoic acid (n=24), linked, unsubstituted + 0.00180606 Stearoyllipoteichoic acid (n=24), linked, glucose substituted + 0.00180606 Isoheptadecanoyllipoteichoic acid (n=24), linked, glucose substituted + 0.00180606 Anteisoheptadecanoyllipoteichoic acid (n=24), linked, glucose substituted + 0.00180606 Stearoyllipoteichoic acid (n=24), linked, N-acetyl-D-glucosamine + 0.00180606 Isoheptadecanoyllipoteichoic acid (n=24), linked, N-acetyl-D-glucosamine + 0.00180606 Anteisoheptadecanoyllipoteichoic acid (n=24), linked, N-acetyl-D-glucosamine + 0.00180606 Stearoyllipoteichoic acid (n=24), linked, D-alanine substituted + 0.00180606 Isoheptadecanoyllipoteichoic acid (n=24), linked, D-alanine substituted + 0.00180606 Anteisoheptadecanoyllipoteichoic acid (n=24), linked, D-alanine substituted + 0.00858713 Stearoylcardiolipin (B. subtilis) + 0.00858713 Isoheptadecanoylcardiolipin (B. subtilis) + 0.00858713 Anteisoheptadecanoylcardiolipin (B. subtilis) + Protein biosynthesis + DNA replication + RNA transcription => 45.354 H2O + 41.257 ADP + 41.2491 Phosphate + 0.184896 PPi + 0.00793966 Dimethylbenzimidazole + 0.00793966 Cobinamide + Biomass + 0.00793966 apo-ACP + 0.00722423 Peptidoglycan polymer (n-1 subunits)